AGORA2 Salmonella enterica subsp enterica serovar Newport str CVM 19567: Glyoxylate and dicarboxylate metabolism
Organism: Salmonella enterica subsp enterica serovar Newport str CVM 19567
13 reactions and 35 genes.

1. 2-Hydroxy-3-oxoadipate glyoxylate-lyase (carboxylating) (2H3OGL)
   2-Hydroxy-3-oxoadipate + CO2 ⇌ 2-Oxoglutarate + glyoxylate + H+  (cytosol)
   Genes: SEEN567_RS43505

2. glyoxalate carboligase (GLXCL), EC 4.1.1.47
   2 glyoxylate + H+ → 2-Hydroxy-3-oxopropanoate + CO2  (cytosol)
   Genes: SEEN567_RS40615 or WP_001096868.1

3. hydroxypyruvate isomerase (HPYRI), EC 5.3.1.22
   3-hydroxypyruvate ⇌ 2-Hydroxy-3-oxopropanoate  (cytosol)
   Genes: WP_000943591.1 or SEEN567_RS40610 or SEEN567_RS39755

4. tartronate semialdehyde reductase irreversible (TRSAR)
   2-Hydroxy-3-oxopropanoate + H+ + NADH → D-glycerate + NAD+  (cytosol)
   Genes: (WP_000178106.1 or WP_000765815.1 or SEEN567_RS40605 or SEEN567_RS31225) or (WP_000178106.1 or WP_000765815.1 or SEEN567_RS40605 or SEEN567_RS31225)

5. Glycerate Kinase (GLYCK2), EC 2.7.1.165, 2.7.1.31
   ATP + D-glycerate → D-Glycerate 2-phosphate + ADP + H+  (cytosol)
   Genes: SEEN567_RS38555 or SEEN567_RS42860

6. tartronate semialdehyde reductase, NADP (TRSARry), EC 1.1.1.60
   2-Hydroxy-3-oxopropanoate + H+ + NADPH ⇌ D-glycerate + NADP+  (cytosol)
   Genes: (SEEN567_RS40605 or SEEN567_RS31225 or WP_000178106.1 or WP_000765815.1) or (WP_000765815.1 or WP_000178106.1 or SEEN567_RS31225 or SEEN567_RS40605)

7. Glyoxylate Oxidase (GLXO1)
   glyoxylate + H2O + NAD+ → 2 H+ + NADH + oxalate(2-)  (cytosol)
   Genes: WP_001097680.1 or WP_000183994.1 or WP_000153505.1 or SEEN567_RS30630

8. Glyoxylate synthase, reversible (GLXS), EC 2.3.3.9
   CoA + H+ + L-malate ⇌ Acetyl-CoA + glyoxylate + H2O  (cytosol)
   Genes: 796735.3.42_44.peg

9. formamidase (FORAMD), EC 3.5.1.49
   Formamide + H2O → Formate + Ammonium  (cytosol)

10. Formate Dehydrogenase (FDH), EC 1.2.1.2
   Formate + NAD+ → CO2 + NADH  (cytosol)
   Genes: SEEN567_RS33780 or (SEEN567_RS0122915 or SEEN567_RS0122910) or SEEN567_RS33775 or (SEEN567_RS0123450 or SEEN567_RS0123455) or SEEN567_RS44510 or SEEN567_RS44505 or SEEN567_RS44500

11. lacaldehyde reductase (S-propane-1,2-diol forming) (LCARS), EC 1.1.1.77
   H+ + (S)-lactaldehyde + NADH ⇌ (S)-propane-1,2-diol + NAD+  (cytosol)
   Genes: (WP_000009249.1 or WP_000013565.1 or SEEN567_RS29810) or (WP_000013565.1 or WP_000009249.1 or SEEN567_RS29810)

12. Phosphoglycolate Phosphatase (PGLYCP), EC 3.1.3.18
   2-phosphonatoglycolate(3-) + H2O → glycolate + phosphate  (cytosol)
   Genes: SEEN567_RS37430 or WP_000359649.1

13. L(+)-tartrate dehydratase (TARTD), EC 4.2.1.32
   L-tartrate → H2O + Oxaloacetate  (cytosol)
   Genes: SEEN567_RS31720 or (SEEN567_RS31725 or SEEN567_RS38160 or SEEN567_RS45695)